One subsystem of KBase model GCF_000969765.1, a genome-scale metabolic model of Mycoplasmopsis synoviae ATCC 25204: 4 reactions and 1 gene.
The model file names no subsystems; reactions are grouped by the subsystem or pathway that their identifiers have in BiGG, VMH, KEGG or MetaCyc, so a group may be only a fragment of its pathway.

reaction | equation | compartment | EC | gene rule | PMID
(S)-Lactate:ferricytochrome-c 2-oxidoreductase | 2 Cytochrome c3+ + L-Lactate ⇌ Pyruvate + 2 H+ + 2 Cytochrome c2+ | cytosol | 1.1.2.3 | VY93_RS02500 | -
Pyruvate Oxidase (2) | H2O + 1.5 O2 + Phosphate + Pyruvate + H+ → CO2 + 2 H2O2 + Acetylphosphate | cytosol | - | - | -
(S)-lactaldehyde:NAD+ oxidoreductase | NADH + 2 H+ + L-Lactate → H2O + NAD + L-Lactaldehyde | cytosol | 1.2.1.-, 1.2.1.21, 1.2.1.22 | - | -
(S)-Malate:(acceptor) oxidoreductase | FAD + H+ + L-Malate → Oxaloacetate + FADH2 | cytosol | 1.1.5.4 | - | -

Subsystem: Pyruvate metabolism